A KEGG organism pathway
Organism: Glutamicibacter halophytocola (Prokaryotes > Bacteria > Actinomycetota > Glutamicibacter)
Projected from a reference pathway through KEGG orthologs, so not all of it need apply to this organism.

Reaction sequence 1:
1) UMP <=> UDP. ATP + UMP <=> ADP + UDP (R00158, EC 2.7.4.22). Catalysed by uridylate kinase: pyrH (AOZ07_05135).
2) UDP <=> UTP. ATP + UDP <=> ADP + UTP (R00156, EC 2.7.4.6). Catalysed by nucleoside-diphosphate kinase: AOZ07_09465.
3) UTP => CTP. ATP + UTP + Ammonia <=> ADP + Orthophosphate + CTP (R00571, EC 6.3.4.2). Catalysed by CTP synthase: AOZ07_06120. Alternatively: ATP + UTP + L-Glutamine + H2O <=> ADP + Orthophosphate + CTP + L-Glutamate (R00573, EC 6.3.4.2). Catalysed by CTP synthase: AOZ07_06120.
4) CTP <=> CDP. ATP + CDP <=> ADP + CTP (R00570, EC 2.7.4.6). Catalysed by nucleoside-diphosphate kinase: AOZ07_09465.

Reaction sequence 2:
1) L-Aspartate => Iminoaspartate. L-Aspartate + Oxygen <=> Iminoaspartate + Hydrogen peroxide (R00481, EC 1.4.3.16). Catalysed by L-aspartate oxidase: AOZ07_07015.
2) Iminoaspartate => Quinolinate. Quinolinate + 2 H2O + Orthophosphate <=> Iminoaspartate + Glycerone phosphate (R04292, EC 2.5.1.72). Catalysed by quinolinate synthase: AOZ07_07010.
3) Quinolinate => Nicotinate D-ribonucleotide. Nicotinate D-ribonucleotide + Diphosphate + CO2 <=> Quinolinate + 5-Phospho-alpha-D-ribose 1-diphosphate (R03348, EC 2.4.2.19). Catalysed by nicotinate-nucleotide pyrophosphorylase (carboxylating): AOZ07_07020.
4) Nicotinate D-ribonucleotide => Deamino-NAD+. ATP + Nicotinate D-ribonucleotide <=> Diphosphate + Deamino-NAD+ (R03005, EC 2.7.7.18). Catalysed by nicotinate-nucleotide adenylyltransferase: AOZ07_09405.
5) Deamino-NAD+ => NAD+. ATP + Deamino-NAD+ + Ammonia <=> AMP + Diphosphate + NAD+ (R00189, EC 6.3.1.5). Catalysed by NAD+ synthase: AOZ07_01055.

Reaction sequence 3:
1) L-Valine <=> 3-Methyl-2-oxobutanoic acid. L-Valine + 2-Oxoglutarate <=> 3-Methyl-2-oxobutanoic acid + L-Glutamate (R01214, EC 2.6.1.42). Catalysed by branched-chain amino acid aminotransferase: AOZ07_07390.
2) 3-Methyl-2-oxobutanoic acid => 2-Dehydropantoate. 5,10-Methylenetetrahydrofolate + 3-Methyl-2-oxobutanoic acid + H2O <=> Tetrahydrofolate + 2-Dehydropantoate (R01226, EC 2.1.2.11). Catalysed by 3-methyl-2-oxobutanoate hydroxymethyltransferase: AOZ07_10580.
3) 2-Dehydropantoate => (R)-Pantoate. (R)-Pantoate + NADP+ <=> 2-Dehydropantoate + NADPH + H+ (R02472, EC 1.1.1.169). Catalysed by 2-dehydropantoate 2-reductase: AOZ07_02360, AOZ07_16410.
4) New starting compound: L-Aspartate => beta-Alanine. L-Aspartate <=> beta-Alanine + CO2 (R00489, EC 4.1.1.11). Catalysed by aspartate 1-decarboxylase: AOZ07_14090.
5) (R)-Pantoate + beta-Alanine => Pantothenate. ATP + (R)-Pantoate + beta-Alanine <=> AMP + Diphosphate + Pantothenate (R02473, EC 6.3.2.1). Catalysed by pantoate--beta-alanine ligase: AOZ07_00475.

Reaction sequence 4:
1) Pantothenate => D-4'-Phosphopantothenate. ATP + Pantothenate <=> ADP + D-4'-Phosphopantothenate (R03018, EC 2.7.1.33). Catalysed by type I pantothenate kinase: AOZ07_11870.
2) D-4'-Phosphopantothenate => (R)-4'-Phosphopantothenoyl-L-cysteine. CTP + D-4'-Phosphopantothenate + L-Cysteine <=> CMP + Diphosphate + (R)-4'-Phosphopantothenoyl-L-cysteine (R04231, EC 6.3.2.5). Catalysed by phosphopantothenoylcysteine decarboxylase / phosphopantothenate---cysteine ligase: AOZ07_08775.
3) (R)-4'-Phosphopantothenoyl-L-cysteine => Pantetheine 4'-phosphate. (R)-4'-Phosphopantothenoyl-L-cysteine <=> Pantetheine 4'-phosphate + CO2 (R03269, EC 4.1.1.36). Catalysed by phosphopantothenoylcysteine decarboxylase / phosphopantothenate---cysteine ligase: AOZ07_08775.
4) Pantetheine 4'-phosphate => Dephospho-CoA. ATP + Pantetheine 4'-phosphate <=> Diphosphate + Dephospho-CoA (R03035, EC 2.7.7.3). Catalysed by pantetheine-phosphate adenylyltransferase: AOZ07_07500.
5) Dephospho-CoA => CoA. ATP + Dephospho-CoA <=> ADP + CoA (R00130, EC 2.7.1.24). Catalysed by dephospho-CoA kinase: AOZ07_10000.

Reaction sequence 5:
1) Pimeloyl-[acyl-carrier protein] => 8-Amino-7-oxononanoate. Pimeloyl-[acyl-carrier protein] + L-Alanine <=> 8-Amino-7-oxononanoate + Acyl-carrier protein + CO2 (R10124, EC 2.3.1.47). Catalysed by 8-amino-7-oxononanoate synthase: AOZ07_09070.
2) New starting compound: Pimeloyl-CoA => 8-Amino-7-oxononanoate. Pimeloyl-CoA + L-Alanine <=> 8-Amino-7-oxononanoate + CoA + CO2 (R03210, EC 2.3.1.47). Catalysed by 8-amino-7-oxononanoate synthase: AOZ07_09070.
3) 8-Amino-7-oxononanoate => 7,8-Diaminononanoate. S-Adenosyl-L-methionine + 8-Amino-7-oxononanoate <=> S-Adenosyl-4-methylthio-2-oxobutanoate + 7,8-Diaminononanoate (R03231, EC 2.6.1.62). Catalysed by adenosylmethionine---8-amino-7-oxononanoate aminotransferase: AOZ07_09075.
4) 7,8-Diaminononanoate => Dethiobiotin. ATP + 7,8-Diaminononanoate + CO2 <=> ADP + Orthophosphate + Dethiobiotin (R03182, EC 6.3.3.3). Catalysed by dethiobiotin synthetase: AOZ07_09060.
5) Dethiobiotin => Biotin. Dethiobiotin + Sulfur donor + 2 S-Adenosyl-L-methionine + 2 e- + 2 H+ <=> Biotin + 2 L-Methionine + 2 5'-Deoxyadenosine (R01078, EC 2.8.1.6). Catalysed by biotin synthase: AOZ07_09080.

Reaction sequence 6:
1) IMP => N6-(1,2-Dicarboxyethyl)-AMP. GTP + IMP + L-Aspartate <=> GDP + Orthophosphate + N6-(1,2-Dicarboxyethyl)-AMP (R01135, EC 6.3.4.4). Catalysed by adenylosuccinate synthase: AOZ07_01280.
2) N6-(1,2-Dicarboxyethyl)-AMP => AMP. N6-(1,2-Dicarboxyethyl)-AMP <=> Fumarate + AMP (R01083, EC 4.3.2.2). Catalysed by adenylosuccinate lyase: AOZ07_14920.
3) AMP => ADP. ATP + AMP <=> 2 ADP (R00127, EC 2.7.4.3). Catalysed by adenylate kinase: AOZ07_11980.
4) ADP => ATP. ATP + NDP <=> ADP + Nucleoside triphosphate (R00331, EC 2.7.4.6). Catalysed by nucleoside-diphosphate kinase: AOZ07_09465.

Reaction sequence 7:
1) Tetrahydrofolate => 5,10-Methylenetetrahydrofolate. 5,10-Methylenetetrahydrofolate + Glycine + H2O <=> Tetrahydrofolate + L-Serine (R00945, EC 2.1.2.1). Catalysed by glycine hydroxymethyltransferase: AOZ07_13505, AOZ07_16515.
2) 5,10-Methylenetetrahydrofolate <=> 5,10-Methenyltetrahydrofolate. 5,10-Methylenetetrahydrofolate + NADP+ <=> 5,10-Methenyltetrahydrofolate + NADPH (R01220, EC 1.5.1.5). Catalysed by methylenetetrahydrofolate dehydrogenase (NADP+) / methenyltetrahydrofolate cyclohydrolase: AOZ07_03910, AOZ07_16535.
3) 5,10-Methenyltetrahydrofolate <=> 10-Formyltetrahydrofolate. 5,10-Methenyltetrahydrofolate + H2O <=> 10-Formyltetrahydrofolate + H+ (R01655, EC 3.5.4.9). Catalysed by methylenetetrahydrofolate dehydrogenase (NADP+) / methenyltetrahydrofolate cyclohydrolase: AOZ07_03910, AOZ07_16535; methenyltetrahydrofolate cyclohydrolase: AOZ07_16540.
4) 10-Formyltetrahydrofolate => Tetrahydrofolate. Tetrahydrofolate + Formate + ATP <=> ADP + Orthophosphate + 10-Formyltetrahydrofolate (R00943, EC 6.3.4.3). Catalysed by formate--tetrahydrofolate ligase: AOZ07_03740.

Reaction sequence 8:
1) Octanoyl-[acp] => [Lipoyl-carrier protein E2]-N6-octanoyl-L-lysine. Octanoyl-[acp] + Lipoyl-carrier protein E2 <=> [Lipoyl-carrier protein E2]-N6-octanoyl-L-lysine + Acyl-carrier protein (R12427, EC 2.3.1.181). Catalysed by lipoyl(octanoyl) transferase: AOZ07_10535.
2) [Lipoyl-carrier protein E2]-N6-octanoyl-L-lysine => Enzyme N6-(dihydrolipoyl)lysine. [Lipoyl-carrier protein E2]-N6-octanoyl-L-lysine + [Fe-S] cluster scaffold protein carrying a [4Fe-4S]2+ cluster + 2 S-Adenosyl-L-methionine + 2 Reduced [2Fe-2S] ferredoxin + 8 H+ <=> Enzyme N6-(dihydrolipoyl)lysine + [Fe-S] cluster scaffold protein + 2 Hydrogen sulfide + 4 Fe2+ + 2 L-Methionine + 2 5'-Deoxyadenosine + 2 Oxidized [2Fe-2S] ferredoxin (R12423, EC 2.8.1.8). Catalysed by lipoyl synthase: AOZ07_10540.
3) From the substrate of step 1: Octanoyl-[acp] => [Glycine cleavage system H]-N6-octanoyl-L-lysine. Octanoyl-[acp] + Glycine cleavage system H <=> [Glycine cleavage system H]-N6-octanoyl-L-lysine + Acyl-carrier protein (R12428, EC 2.3.1.181). Catalysed by lipoyl(octanoyl) transferase: AOZ07_10535.
4) [Glycine cleavage system H]-N6-octanoyl-L-lysine => Dihydrolipoylprotein. [Glycine cleavage system H]-N6-octanoyl-L-lysine + [Fe-S] cluster scaffold protein carrying a [4Fe-4S]2+ cluster + 2 S-Adenosyl-L-methionine + 2 Reduced [2Fe-2S] ferredoxin + 8 H+ <=> Dihydrolipoylprotein + [Fe-S] cluster scaffold protein + 2 Hydrogen sulfide + 4 Fe2+ + 2 L-Methionine + 2 5'-Deoxyadenosine + 2 Oxidized [2Fe-2S] ferredoxin (R12424, EC 2.8.1.8). Catalysed by lipoyl synthase: AOZ07_10540.

Reaction sequence 9 (genes listed for only part of it):
1) L-Glutamate => L-Glutamyl-tRNA(Glu). tRNA(Glu) + L-Glutamate + ATP <=> L-Glutamyl-tRNA(Glu) + Diphosphate + AMP (R05578, EC 6.1.1.17). Catalysed by glutamyl-tRNA synthetase: AOZ07_01985, AOZ07_07405.
2) L-Glutamyl-tRNA(Glu) => (S)-4-Amino-5-oxopentanoate. L-Glutamyl-tRNA(Glu) + NADPH + H+ <=> (S)-4-Amino-5-oxopentanoate + tRNA(Glu) + NADP+ (R04109, EC 1.2.1.70). Catalysed by glutamyl-tRNA reductase: AOZ07_11030.
3) (S)-4-Amino-5-oxopentanoate => 5-Aminolevulinate. 5-Aminolevulinate <=> (S)-4-Amino-5-oxopentanoate (R02272, EC 5.4.3.8). Catalysed by glutamate-1-semialdehyde 2,1-aminomutase: AOZ07_10990.
4) 5-Aminolevulinate => Porphobilinogen. 2 5-Aminolevulinate <=> Porphobilinogen + 2 H2O (R00036, EC 4.2.1.24). Catalysed by porphobilinogen synthase: AOZ07_10995.
5) Porphobilinogen => Hydroxymethylbilane. 4 Porphobilinogen + H2O <=> Hydroxymethylbilane + 4 Ammonia (R00084, EC 2.5.1.61). Catalysed by hydroxymethylbilane synthase: AOZ07_11005.
6) Hydroxymethylbilane => Uroporphyrinogen III. Hydroxymethylbilane <=> Uroporphyrinogen III + H2O (R03165, EC 4.2.1.75). Catalysed by uroporphyrinogen-III synthase: AOZ07_11000, AOZ07_14045.
7) Uroporphyrinogen III => Coproporphyrinogen III. Uroporphyrinogen III <=> Coproporphyrinogen III + 4 CO2 (R03197, EC 4.1.1.37). Catalysed by uroporphyrinogen decarboxylase: AOZ07_11025.
8) Coproporphyrinogen III => Protoporphyrinogen IX. Reaction R03220 or R06895. No gene is listed for this step.
9) Protoporphyrinogen IX => Protoporphyrin. Protoporphyrinogen IX + 3 Oxygen <=> Protoporphyrin + 3 Hydrogen peroxide (R03222, EC 1.3.3.4). Catalysed by protoporphyrinogen/coproporphyrinogen III oxidase: AOZ07_01675, AOZ07_11020.
10) Protoporphyrin => Heme. Protoporphyrin + Fe2+ <=> Heme + 2 H+ (R00310, EC 4.98.1.1). Catalysed by protoporphyrin/coproporphyrin ferrochelatase: AOZ07_01920, AOZ07_11010.

Reaction sequence 10 (genes listed for only part of it):
1) GTP => 2,5-Diamino-6-(5-phospho-D-ribosylamino)pyrimidin-4(3H)-one. GTP + 4 H2O <=> Formate + 2,5-Diamino-6-(5-phospho-D-ribosylamino)pyrimidin-4(3H)-one + 2 Orthophosphate (R00425, EC 3.5.4.25). Catalysed by 3,4-dihydroxy 2-butanone 4-phosphate synthase / GTP cyclohydrolase II: AOZ07_10165.
2) 2,5-Diamino-6-(5-phospho-D-ribosylamino)pyrimidin-4(3H)-one => 5-Amino-6-(5'-phosphoribosylamino)uracil. 2,5-Diamino-6-(5-phospho-D-ribosylamino)pyrimidin-4(3H)-one + H2O <=> 5-Amino-6-(5'-phosphoribosylamino)uracil + Ammonia (R03459, EC 3.5.4.26). Catalysed by diaminohydroxyphosphoribosylaminopyrimidine deaminase / 5-amino-6-(5-phosphoribosylamino)uracil reductase: AOZ07_10175.
3) 5-Amino-6-(5'-phosphoribosylamino)uracil => 5-Amino-6-(5'-phospho-D-ribitylamino)uracil. 5-Amino-6-(5'-phospho-D-ribitylamino)uracil + NADP+ <=> 5-Amino-6-(5'-phosphoribosylamino)uracil + NADPH + H+ (R03458, EC 1.1.1.193). Catalysed by diaminohydroxyphosphoribosylaminopyrimidine deaminase / 5-amino-6-(5-phosphoribosylamino)uracil reductase: AOZ07_10175.
4) 5-Amino-6-(5'-phospho-D-ribitylamino)uracil => 5-Amino-6-(1-D-ribitylamino)uracil. Reaction R07280. No gene is listed for this step.
5) New starting compound: D-Ribulose 5-phosphate => L-3,4-Dihydroxybutan-2-one 4-phosphate. D-Ribulose 5-phosphate <=> L-3,4-Dihydroxybutan-2-one 4-phosphate + Formate (R07281, EC 4.1.99.12). Catalysed by 3,4-dihydroxy 2-butanone 4-phosphate synthase / GTP cyclohydrolase II: AOZ07_10165.
6) 5-Amino-6-(1-D-ribitylamino)uracil + L-3,4-Dihydroxybutan-2-one 4-phosphate => 6,7-Dimethyl-8-(D-ribityl)lumazine. 5-Amino-6-(1-D-ribitylamino)uracil + L-3,4-Dihydroxybutan-2-one 4-phosphate <=> 6,7-Dimethyl-8-(D-ribityl)lumazine + 2 H2O + Orthophosphate (R04457, EC 2.5.1.78). Catalysed by 6,7-dimethyl-8-ribityllumazine synthase: AOZ07_05020, AOZ07_10160.
7) 6,7-Dimethyl-8-(D-ribityl)lumazine => Riboflavin. 2 6,7-Dimethyl-8-(D-ribityl)lumazine <=> Riboflavin + 5-Amino-6-(1-D-ribitylamino)uracil (R00066, EC 2.5.1.9). Catalysed by riboflavin synthase: AOZ07_10170.
8) Riboflavin => FMN. ATP + Riboflavin <=> ADP + FMN (R00549, EC 2.7.1.26). Catalysed by riboflavin kinase / FMN adenylyltransferase: AOZ07_05425.
9) FMN => FAD. ATP + FMN <=> Diphosphate + FAD (R00161, EC 2.7.7.2). Catalysed by riboflavin kinase / FMN adenylyltransferase: AOZ07_05425.

Reaction sequence 11 (genes listed for only part of it):
1) Chorismate <=> Isochorismate (R01717, EC 5.4.4.2). Catalysed by menaquinone-specific isochorismate synthase: AOZ07_12535.
2) Isochorismate => 2-Succinyl-5-enolpyruvyl-6-hydroxy-3-cyclohexene-1-carboxylate. Isochorismate + 2-Oxoglutarate <=> 2-Succinyl-5-enolpyruvyl-6-hydroxy-3-cyclohexene-1-carboxylate + CO2 (R08165, EC 2.2.1.9). Catalysed by 2-succinyl-5-enolpyruvyl-6-hydroxy-3-cyclohexene-1-carboxylate synthase: AOZ07_12555.
3) 2-Succinyl-5-enolpyruvyl-6-hydroxy-3-cyclohexene-1-carboxylate => (1R,6R)-6-Hydroxy-2-succinylcyclohexa-2,4-diene-1-carboxylate. Reaction R08166. No gene is listed for this step.
4) (1R,6R)-6-Hydroxy-2-succinylcyclohexa-2,4-diene-1-carboxylate => 2-Succinylbenzoate. 2-Succinylbenzoate + H2O <=> (1R,6R)-6-Hydroxy-2-succinylcyclohexa-2,4-diene-1-carboxylate (R04031, EC 4.2.1.113). Catalysed by o-succinylbenzoate synthase: AOZ07_12565.
5) 2-Succinylbenzoate => 2-Succinylbenzoyl-CoA. ATP + 2-Succinylbenzoate + CoA <=> AMP + Diphosphate + 2-Succinylbenzoyl-CoA (R04030, EC 6.2.1.26). Catalysed by o-succinylbenzoate---CoA ligase: AOZ07_12715.
6) 2-Succinylbenzoyl-CoA => 1,4-Dihydroxy-2-naphthoyl-CoA. 2-Succinylbenzoyl-CoA <=> 1,4-Dihydroxy-2-naphthoyl-CoA + H2O (R07263, EC 4.1.3.36). Catalysed by naphthoate synthase: AOZ07_12710.
7) 1,4-Dihydroxy-2-naphthoyl-CoA => 1,4-Dihydroxy-2-naphthoate. 1,4-Dihydroxy-2-naphthoyl-CoA + H2O <=> 1,4-Dihydroxy-2-naphthoate + CoA (R07262, EC 3.1.2.28). Catalysed by 1,4-dihydroxy-2-naphthoyl-CoA hydrolase: AOZ07_17750.
8) 1,4-Dihydroxy-2-naphthoate + all-trans-Polyprenyl diphosphate => Demethylmenaquinol. all-trans-Polyprenyl diphosphate + 1,4-Dihydroxy-2-naphthoate <=> Demethylmenaquinol + Diphosphate + CO2 (R10757, EC 2.5.1.74). Catalysed by 1,4-dihydroxy-2-naphthoate polyprenyltransferase: AOZ07_12720.
9) Demethylmenaquinol => Menaquinol. Demethylmenaquinol + S-Adenosyl-L-methionine <=> Menaquinol + S-Adenosyl-L-homocysteine (R09736, EC 2.1.1.163). Catalysed by demethylmenaquinone methyltransferase / 2-methoxy-6-polyprenyl-1,4-benzoquinol methylase: AOZ07_00690.

Reaction sequence 12 (genes listed for only part of it):
1) L-Glutamyl-tRNA(Glu) => (S)-4-Amino-5-oxopentanoate. Reaction R04109 (AOZ07_11030), as in step 2 of reaction sequence 9.
2) (S)-4-Amino-5-oxopentanoate => 5-Aminolevulinate. Reaction R02272 (AOZ07_10990), as in step 3 of reaction sequence 9.
3) 5-Aminolevulinate => Porphobilinogen. Reaction R00036 (AOZ07_10995), as in step 4 of reaction sequence 9.
4) Porphobilinogen => Hydroxymethylbilane. Reaction R00084 (AOZ07_11005), as in step 5 of reaction sequence 9.
5) Hydroxymethylbilane => Uroporphyrinogen III. Reaction R03165 (AOZ07_11000, AOZ07_14045), as in step 6 of reaction sequence 9.
6) Uroporphyrinogen III => Coproporphyrinogen III. Reaction R03197 (AOZ07_11025), as in step 7 of reaction sequence 9.
7) Coproporphyrinogen III => Coproporphyrin III. Coproporphyrinogen III + 3 Oxygen <=> Coproporphyrin III + 3 Hydrogen peroxide (R04178, EC 1.3.3.15). Catalysed by protoporphyrinogen/coproporphyrinogen III oxidase: AOZ07_01675, AOZ07_11020.
8) Coproporphyrin III => Fe-coproporphyrin III. Fe-coproporphyrin III + 2 H+ <=> Coproporphyrin III + Fe2+ (R11329, EC 4.99.1.9). Catalysed by protoporphyrin/coproporphyrin ferrochelatase: AOZ07_01920, AOZ07_11010.
9) Fe-coproporphyrin III => Heme. Reaction R11522. No gene is listed for this step.

Reaction sequence 13 (genes listed for only part of it):
1) GTP => Formamidopyrimidine nucleoside triphosphate. GTP + H2O <=> Formamidopyrimidine nucleoside triphosphate (R00428, EC 3.5.4.16). Catalysed by GTP cyclohydrolase IA: AOZ07_00440.
2) Formamidopyrimidine nucleoside triphosphate => 2,5-Diaminopyrimidine nucleoside triphosphate. Formamidopyrimidine nucleoside triphosphate + H2O <=> 2,5-Diaminopyrimidine nucleoside triphosphate + Formate (R05046, EC 3.5.4.16). Catalysed by GTP cyclohydrolase IA: AOZ07_00440.
3) 2,5-Diaminopyrimidine nucleoside triphosphate <=> 2,5-Diamino-6-(5'-triphosphoryl-3',4'-trihydroxy-2'-oxopentyl)-amino-4-oxopyrimidine (R05048, EC 3.5.4.16). Catalysed by GTP cyclohydrolase IA: AOZ07_00440.
4) 2,5-Diamino-6-(5'-triphosphoryl-3',4'-trihydroxy-2'-oxopentyl)-amino-4-oxopyrimidine => 7,8-Dihydroneopterin 3'-triphosphate. 7,8-Dihydroneopterin 3'-triphosphate + H2O <=> 2,5-Diamino-6-(5'-triphosphoryl-3',4'-trihydroxy-2'-oxopentyl)-amino-4-oxopyrimidine (R04639, EC 3.5.4.16). Catalysed by GTP cyclohydrolase IA: AOZ07_00440.
5) 7,8-Dihydroneopterin 3'-triphosphate => Dihydroneopterin phosphate. Reaction R04638. No gene is listed for this step.
6) Dihydroneopterin phosphate => 7,8-Dihydroneopterin. Reaction R04621. No gene is listed for this step.
- Alternative to steps 5-6: 7,8-Dihydroneopterin 3'-triphosphate => 7,8-Dihydroneopterin. 7,8-Dihydroneopterin 3'-triphosphate + 3 H2O <=> 7,8-Dihydroneopterin + 3 Orthophosphate (R04620, EC 3.1.3.1). Catalysed by alkaline phosphatase D: AOZ07_01945.
7) 7,8-Dihydroneopterin => 6-(Hydroxymethyl)-7,8-dihydropterin. 7,8-Dihydroneopterin <=> Glycolaldehyde + 6-(Hydroxymethyl)-7,8-dihydropterin (R03504, EC 4.1.2.25). Catalysed by dihydroneopterin aldolase / 2-amino-4-hydroxy-6-hydroxymethyldihydropteridine diphosphokinase: AOZ07_00450.
8) 6-(Hydroxymethyl)-7,8-dihydropterin => 6-Hydroxymethyl-7,8-dihydropterin diphosphate. ATP + 6-(Hydroxymethyl)-7,8-dihydropterin <=> AMP + 6-Hydroxymethyl-7,8-dihydropterin diphosphate (R03503, EC 2.7.6.3). Catalysed by dihydroneopterin aldolase / 2-amino-4-hydroxy-6-hydroxymethyldihydropteridine diphosphokinase: AOZ07_00450.
9) From the product of step 7: 6-(Hydroxymethyl)-7,8-dihydropterin => Dihydropteroate. 6-(Hydroxymethyl)-7,8-dihydropterin + 4-Aminobenzoate <=> Dihydropteroate + H2O (R03066, EC 2.5.1.15). Catalysed by dihydropteroate synthase: AOZ07_00445.
10) From the product of step 8: 6-Hydroxymethyl-7,8-dihydropterin diphosphate => Dihydropteroate. 6-Hydroxymethyl-7,8-dihydropterin diphosphate + 4-Aminobenzoate <=> Diphosphate + Dihydropteroate (R03067, EC 2.5.1.15). Catalysed by dihydropteroate synthase: AOZ07_00445.
11) Dihydropteroate => Dihydrofolate. ATP + Dihydropteroate + L-Glutamate <=> ADP + Orthophosphate + Dihydrofolate (R02237, EC 6.3.2.12, 6.3.2.17). Catalysed by dihydrofolate synthase / folylpolyglutamate synthase: AOZ07_09475.
12) Dihydrofolate <=> Tetrahydrofolate. Tetrahydrofolate + NAD+ <=> Dihydrofolate + NADH + H+ (R00936, EC 1.5.1.3). Catalysed by dihydrofolate reductase: AOZ07_12280. Alternatively: Tetrahydrofolate + NADP+ <=> Dihydrofolate + NADPH + H+ (R00939, EC 1.5.1.3). Catalysed by dihydrofolate reductase: AOZ07_12280.

Reaction sequence 14:
1) L-Glutamine => Carbamoyl phosphate. 2 ATP + L-Glutamine + HCO3- + H2O <=> 2 ADP + Orthophosphate + L-Glutamate + Carbamoyl phosphate (R00575, EC 6.3.5.5). Catalysed by carbamoyl-phosphate synthase large subunit: carB (AOZ07_08800); carbamoyl-phosphate synthase small subunit: AOZ07_08805.
2) Carbamoyl phosphate => N-Carbamoyl-L-aspartate. Carbamoyl phosphate + L-Aspartate <=> Orthophosphate + N-Carbamoyl-L-aspartate (R01397, EC 2.1.3.2). Catalysed by aspartate carbamoyltransferase catalytic subunit: AOZ07_08820.
3) N-Carbamoyl-L-aspartate => (S)-Dihydroorotate. (S)-Dihydroorotate + H2O <=> N-Carbamoyl-L-aspartate (R01993, EC 3.5.2.3). Catalysed by dihydroorotase: AOZ07_08815.
4) (S)-Dihydroorotate => Orotate. (S)-Dihydroorotate + Quinone <=> Orotate + Hydroquinone (R01868, EC 1.3.5.2). Catalysed by dihydroorotate dehydrogenase: AOZ07_08605.
5) Orotate + 5-Phospho-alpha-D-ribose 1-diphosphate => Orotidine 5'-phosphate. Orotidine 5'-phosphate + Diphosphate <=> Orotate + 5-Phospho-alpha-D-ribose 1-diphosphate (R01870, EC 2.4.2.10). Catalysed by orotate phosphoribosyltransferase: AOZ07_01065.
6) Orotidine 5'-phosphate => UMP. Orotidine 5'-phosphate <=> UMP + CO2 (R00965, EC 4.1.1.23). Catalysed by orotidine-5'-phosphate decarboxylase: AOZ07_08795.

Reaction sequence 15 (genes listed for only part of it):
1) Sulfur-carrier protein => Adenylyl-[sulfur-carrier protein]. Reaction R07459. No gene is listed for this step.
2) Adenylyl-[sulfur-carrier protein] => Thiocarboxy-[sulfur-carrier protein]. Reaction R07461. No gene is listed for this step.
3) New starting compound: Glycine => Iminoglycine. Glycine + Oxygen <=> Iminoglycine + Hydrogen peroxide (R07463, EC 1.4.3.19). Catalysed by glycine oxidase: AOZ07_11200.
4) 1-Deoxy-D-xylulose 5-phosphate + Iminoglycine + Thiocarboxy-[sulfur-carrier protein] => 2-[(2R,5Z)-2-Carboxy-4-methylthiazol-5(2H)-ylidene]ethyl phosphate. 1-Deoxy-D-xylulose 5-phosphate + Iminoglycine + Thiocarboxy-[sulfur-carrier protein] <=> 2-[(2R,5Z)-2-Carboxy-4-methylthiazol-5(2H)-ylidene]ethyl phosphate + Sulfur-carrier protein + 2 H2O (R10247, EC 2.8.1.10). Catalysed by thiazole synthase: AOZ07_11190.
5) 2-[(2R,5Z)-2-Carboxy-4-methylthiazol-5(2H)-ylidene]ethyl phosphate => 2-(2-Carboxy-4-methylthiazol-5-yl)ethyl phosphate. Reaction R09977. No gene is listed for this step.
6) New starting compound: Aminoimidazole ribotide => 4-Amino-2-methyl-5-(phosphooxymethyl)pyrimidine. Aminoimidazole ribotide + S-Adenosyl-L-methionine <=> 4-Amino-2-methyl-5-(phosphooxymethyl)pyrimidine + 5'-Deoxyadenosine + L-Methionine + Formate + CO (R03472, EC 4.1.99.17). Catalysed by phosphomethylpyrimidine synthase: AOZ07_12375.
7) 4-Amino-2-methyl-5-(phosphooxymethyl)pyrimidine => 4-Amino-5-hydroxymethyl-2-methylpyrimidine diphosphate. ATP + 4-Amino-2-methyl-5-(phosphooxymethyl)pyrimidine <=> ADP + 4-Amino-5-hydroxymethyl-2-methylpyrimidine diphosphate (R04509, EC 2.7.4.7). Catalysed by hydroxymethylpyrimidine/phosphomethylpyrimidine kinase: AOZ07_00300.
8) 4-Amino-5-hydroxymethyl-2-methylpyrimidine diphosphate + 2-(2-Carboxy-4-methylthiazol-5-yl)ethyl phosphate => Thiamin monophosphate. 4-Amino-5-hydroxymethyl-2-methylpyrimidine diphosphate + 2-(2-Carboxy-4-methylthiazol-5-yl)ethyl phosphate <=> Thiamin monophosphate + Diphosphate + CO2 (R10712, EC 2.5.1.3). Catalysed by thiamine-phosphate pyrophosphorylase: AOZ07_00305.
9) Thiamin monophosphate => Thiamin diphosphate. ATP + Thiamin monophosphate <=> ADP + Thiamin diphosphate (R00617, EC 2.7.4.16). Catalysed by thiamine-monophosphate kinase: AOZ07_07430.

Reaction sequence 16 (genes listed for only part of it):
1) L-Tryptophan => L-Formylkynurenine. L-Tryptophan + Oxygen <=> L-Formylkynurenine (R00678, EC 1.13.11.11). Catalysed by tryptophan 2,3-dioxygenase: AOZ07_03605.
2) L-Formylkynurenine => L-Kynurenine. Reaction R01959. No gene is listed for this step.
3) L-Kynurenine => 3-Hydroxy-L-kynurenine. Reaction R01960. No gene is listed for this step.
4) 3-Hydroxy-L-kynurenine => 3-Hydroxyanthranilate. 3-Hydroxy-L-kynurenine + H2O <=> 3-Hydroxyanthranilate + L-Alanine (R02668, EC 3.7.1.3). Catalysed by kynureninase: AOZ07_01165.
5) 3-Hydroxyanthranilate => 2-Amino-3-carboxymuconate semialdehyde. Reaction R02665. No gene is listed for this step.
6) 2-Amino-3-carboxymuconate semialdehyde => Quinolinate. Quinolinate + H2O <=> 2-Amino-3-carboxymuconate semialdehyde (R04293). Non-enzymatic.
7) Quinolinate => Nicotinate D-ribonucleotide. Reaction R03348 (AOZ07_07020), as in step 3 of reaction sequence 2.
8) Nicotinate D-ribonucleotide => Deamino-NAD+. Reaction R03005 (AOZ07_09405), as in step 4 of reaction sequence 2.
9) Deamino-NAD+ => NAD+. Reaction R00189 (AOZ07_01055), as in step 5 of reaction sequence 2.

Reaction sequence 17 (genes listed for only part of it):
1) GTP => (8S)-3',8-Cyclo-7,8-dihydroguanosine 5'-triphosphate. GTP + S-Adenosyl-L-methionine + Reduced acceptor <=> (8S)-3',8-Cyclo-7,8-dihydroguanosine 5'-triphosphate + 5'-Deoxyadenosine + L-Methionine + Acceptor (R09394, EC 4.1.99.22). Catalysed by GTP 3',8-cyclase: AOZ07_02440.
2) (8S)-3',8-Cyclo-7,8-dihydroguanosine 5'-triphosphate => Precursor Z. (8S)-3',8-Cyclo-7,8-dihydroguanosine 5'-triphosphate + H2O <=> Precursor Z + Diphosphate (R11372, EC 4.6.1.17). Catalysed by cyclic pyranopterin monophosphate synthase: AOZ07_02375.
3) Precursor Z => Molybdopterin. Precursor Z + 2 Thiocarboxy-[sulfur-carrier protein] <=> Molybdopterin + 2 Sulfur-carrier protein (R09395, EC 2.8.1.12). Catalysed by molybdopterin synthase catalytic subunit: AOZ07_02395.
4) Molybdopterin => Adenylated molybdopterin. Reaction R09726. No gene is listed for this step.
5) Adenylated molybdopterin => Molybdoenzyme molybdenum cofactor. Adenylated molybdopterin + Molybdate <=> Molybdoenzyme molybdenum cofactor + AMP + H2O (R09735, EC 2.10.1.1). Catalysed by molybdopterin molybdotransferase: AOZ07_02380, AOZ07_02460.

Further reactions:
- Uroporphyrinogen III => Precorrin 2. 2 S-Adenosyl-L-methionine + Uroporphyrinogen III <=> 2 S-Adenosyl-L-homocysteine + Precorrin 2 (R03194, EC 2.1.1.107). Catalysed by uroporphyrin-III C-methyltransferase: AOZ07_09520.
- Malonyl-[acp] methyl ester => 3-Ketoglutaryl-[acp] methyl ester. Malonyl-[acp] methyl ester + Malonyl-[acyl-carrier protein] <=> 3-Ketoglutaryl-[acp] methyl ester + CO2 + Acyl-carrier protein (R10115, EC 2.3.1.179). Catalysed by 3-oxoacyl-[acyl-carrier-protein] synthase II: AOZ07_07920.
- 3-Ketoglutaryl-[acp] methyl ester => 3-Hydroxyglutaryl-[acp] methyl ester. 3-Ketoglutaryl-[acp] methyl ester + NADPH + H+ <=> 3-Hydroxyglutaryl-[acp] methyl ester + NADP+ (R10116, EC 1.1.1.100). Catalysed by 3-oxoacyl-[acyl-carrier protein] reductase: fabG (AOZ07_01805), AOZ07_08200, AOZ07_08320, AOZ07_14370.
- Glutaryl-[acp] methyl ester => 3-Ketopimeloyl-[acp] methyl ester. Glutaryl-[acp] methyl ester + Malonyl-[acyl-carrier protein] <=> 3-Ketopimeloyl-[acp] methyl ester + CO2 + Acyl-carrier protein (R10119, EC 2.3.1.179). Catalysed by 3-oxoacyl-[acyl-carrier-protein] synthase II: AOZ07_07920.
- 3-Ketopimeloyl-[acp] methyl ester => 3-Hydroxypimeloyl-[acp] methyl ester. 3-Ketopimeloyl-[acp] methyl ester + NADPH + H+ <=> 3-Hydroxypimeloyl-[acp] methyl ester + NADP+ (R10120, EC 1.1.1.100). Catalysed by 3-oxoacyl-[acyl-carrier protein] reductase: fabG, AOZ07_08200, AOZ07_08320, AOZ07_14370.
- 2-Methoxy-6-all-trans-polyprenyl-1,4-benzoquinol => 5-Methoxy-2-methyl-3-(all-trans-polyprenyl)benzene-1,4-diol. S-Adenosyl-L-methionine + 2-Methoxy-6-all-trans-polyprenyl-1,4-benzoquinol <=> S-Adenosyl-L-homocysteine + 5-Methoxy-2-methyl-3-(all-trans-polyprenyl)benzene-1,4-diol (R09737, EC 2.1.1.201). Catalysed by demethylmenaquinone methyltransferase / 2-methoxy-6-polyprenyl-1,4-benzoquinol methylase: AOZ07_00690.
- D-Fructose 6-phosphate => D-Mannose 6-phosphate. D-Mannose 6-phosphate <=> D-Fructose 6-phosphate (R00772, EC 5.3.1.8). Catalysed by mannose-6-phosphate isomerase: AOZ07_04255.
- D-Glucose 1-phosphate => UDP-glucose. UTP + D-Glucose 1-phosphate <=> Diphosphate + UDP-glucose (R00289, EC 2.7.7.9). Catalysed by UTP--glucose-1-phosphate uridylyltransferase: AOZ07_07505.
- UDP-glucose => UDP-glucuronate. UDP-glucose + H2O + 2 NAD+ <=> UDP-glucuronate + 2 NADH + 2 H+ (R00286, EC 1.1.1.22). Catalysed by UDPglucose 6-dehydrogenase: AOZ07_11915.
- 2-Oxo-3-hydroxy-4-phosphobutanoate <=> O-Phospho-4-hydroxy-L-threonine. O-Phospho-4-hydroxy-L-threonine + 2-Oxoglutarate <=> 2-Oxo-3-hydroxy-4-phosphobutanoate + L-Glutamate (R05085, EC 2.6.1.52). Catalysed by phosphoserine aminotransferase: AOZ07_03320.
- 3-Aminopropanal => beta-Alanine. 3-Aminopropanal + NAD+ + H2O <=> beta-Alanine + NADH + H+ (R00904, EC 1.2.1.3). Catalysed by aldehyde dehydrogenase (NAD+): AOZ07_00325.
- 8-Amino-7-(carboxyamino)nonanoate => Dethiobiotin. 8-Amino-7-(carboxyamino)nonanoate + ATP <=> Dethiobiotin + ADP + Orthophosphate (R12934, EC 6.3.3.3). Catalysed by dethiobiotin synthetase: AOZ07_09060.
- Dihydrolipoylprotein => Enzyme N6-(dihydrolipoyl)lysine. Dihydrolipoylprotein + Lipoyl-carrier protein E2 <=> Glycine cleavage system H + Enzyme N6-(dihydrolipoyl)lysine (R12432, EC 2.3.1.204). Catalysed by lipoyl-[GcvH]:protein N-lipoyltransferase: AOZ07_09175.
- D-Ribose 5-phosphate + D-Glyceraldehyde 3-phosphate + L-Glutamine => Pyridoxal phosphate. D-Ribose 5-phosphate + D-Glyceraldehyde 3-phosphate + L-Glutamine <=> Pyridoxal phosphate + L-Glutamate + 3 H2O + Orthophosphate (R10089, EC 4.3.3.6). Catalysed by pyridoxal 5'-phosphate synthase pdxS subunit: AOZ07_09040; pyridoxal 5'-phosphate synthase pdxT subunit: AOZ07_08980.
- Chorismate => 4-Amino-4-deoxychorismate. Chorismate + L-Glutamine <=> 4-Amino-4-deoxychorismate + L-Glutamate (R01716, EC 2.6.1.85). Catalysed by para-aminobenzoate synthetase component II: AOZ07_00110; para-aminobenzoate synthetase: AOZ07_13140.
- 4-Amino-4-deoxychorismate => 4-Aminobenzoate. 4-Amino-4-deoxychorismate <=> 4-Aminobenzoate + Pyruvate (R05553, EC 4.1.3.38). Catalysed by 4-amino-4-deoxychorismate lyase: AOZ07_13150.
- Phylloquinone => Phylloquinol. Phylloquinone + NADH + H+ <=> Phylloquinol + NAD+ (R03816, EC 1.6.5.2). Catalysed by NAD(P)H dehydrogenase (quinone): AOZ07_01745.
- Heme => Heme O. Heme + H2O + trans,trans-Farnesyl diphosphate <=> Heme O + Diphosphate (R07411, EC 2.5.1.141). Catalysed by heme o synthase: AOZ07_09785.
- Heme O => Heme A. Heme O + H2O + 2 Acceptor <=> Heme A + 2 Reduced acceptor (R07412, EC 1.17.99.9). Catalysed by heme a synthase: AOZ07_04300, AOZ07_09780, AOZ07_16680.
- GTP => 7,8-Dihydroneopterin 3'-triphosphate. GTP + H2O <=> 7,8-Dihydroneopterin 3'-triphosphate + Formate (R00424, EC 3.5.4.16). Catalysed by GTP cyclohydrolase IA: AOZ07_00440.
- 4-Methyl-5-(2-phosphooxyethyl)thiazole + 4-Amino-5-hydroxymethyl-2-methylpyrimidine diphosphate => Thiamin monophosphate. 4-Amino-5-hydroxymethyl-2-methylpyrimidine diphosphate + 4-Methyl-5-(2-phosphooxyethyl)thiazole <=> Diphosphate + Thiamin monophosphate (R03223, EC 2.5.1.3). Catalysed by thiamine-phosphate pyrophosphorylase: AOZ07_00305.
- Menaquinone => Menaquinol. Menaquinone + H+ + NADH <=> Menaquinol + NAD+ (R02964, EC 1.6.5.2). Catalysed by NAD(P)H dehydrogenase (quinone): AOZ07_01745.
- NAD+ => NADP+. ATP + NAD+ <=> ADP + NADP+ (R00104, EC 2.7.1.23). Catalysed by NAD+ kinase: AOZ07_06110.
- Dihydrofolate <=> Folate. Dihydrofolate + NAD+ <=> Folate + NADH + H+ (R02235, EC 1.5.1.3). Catalysed by dihydrofolate reductase: AOZ07_12280.
- Folate => Tetrahydrofolate. Tetrahydrofolate + 2 NAD+ <=> Folate + 2 NADH + 2 H+ (R00937, EC 1.5.1.3). Catalysed by dihydrofolate reductase: AOZ07_12280.
- Tetrahydrofolate <=> THF-L-glutamate. ATP + Tetrahydrofolate + L-Glutamate <=> ADP + Orthophosphate + THF-L-glutamate (R00942, EC 6.3.2.17). Catalysed by dihydrofolate synthase / folylpolyglutamate synthase: AOZ07_09475.
- Folate => Tetrahydrofolate. Tetrahydrofolate + 2 NADP+ <=> Folate + 2 NADPH + 2 H+ (R00940, EC 1.5.1.3). Catalysed by dihydrofolate reductase: AOZ07_12280.
- Dihydrofolate <=> Folate. Dihydrofolate + NADP+ <=> Folate + NADPH + H+ (R02236, EC 1.5.1.3). Catalysed by dihydrofolate reductase: AOZ07_12280.
- 4-Amino-5-hydroxymethyl-2-methylpyrimidine => 4-Amino-2-methyl-5-(phosphooxymethyl)pyrimidine. ATP + 4-Amino-5-hydroxymethyl-2-methylpyrimidine <=> ADP + 4-Amino-2-methyl-5-(phosphooxymethyl)pyrimidine (R03471, EC 2.7.1.49). Catalysed by hydroxymethylpyrimidine/phosphomethylpyrimidine kinase: AOZ07_00300.
- 5-(2-Hydroxyethyl)-4-methylthiazole => 4-Methyl-5-(2-phosphooxyethyl)thiazole. ATP + 5-(2-Hydroxyethyl)-4-methylthiazole <=> ADP + 4-Methyl-5-(2-phosphooxyethyl)thiazole (R04448, EC 2.7.1.50). Catalysed by hydroxyethylthiazole kinase: AOZ07_00310.
- Enzyme N6-(dihydrolipoyl)lysine <=> Enzyme N6-(lipoyl)lysine. Enzyme N6-(dihydrolipoyl)lysine + NAD+ <=> Enzyme N6-(lipoyl)lysine + NADH + H+ (R07618, EC 1.8.1.4). Catalysed by dihydrolipoyl dehydrogenase: AOZ07_10515.
- Pyridoxal <=> Pyridoxal phosphate. ATP + Pyridoxal <=> ADP + Pyridoxal phosphate (R00174, EC 2.7.1.35). Catalysed by pyridoxine kinase: AOZ07_02155.
- L-Methionine => S-Adenosyl-L-methionine. Orthophosphate + Diphosphate + S-Adenosyl-L-methionine <=> ATP + L-Methionine + H2O (R00177, EC 2.5.1.6). Catalysed by S-adenosylmethionine synthetase: AOZ07_08770.
- Nicotinamide => Nicotinate. Nicotinamide + H2O <=> Nicotinate + Ammonia (R01268, EC 3.5.1.19). Catalysed by nicotinamidase/pyrazinamidase: AOZ07_06710.
- Nicotinate => Nicotinate D-ribonucleotide. Nicotinate D-ribonucleotide + Diphosphate + ADP + Orthophosphate <=> Nicotinate + 5-Phospho-alpha-D-ribose 1-diphosphate + ATP + H2O + H+ (R01724, EC 6.3.4.21). Catalysed by nicotinate phosphoribosyltransferase: AOZ07_06715.
- Pyridoxine <=> Pyridoxine phosphate. ATP + Pyridoxine <=> ADP + Pyridoxine phosphate (R01909, EC 2.7.1.35). Catalysed by pyridoxine kinase: AOZ07_02155.
- L-Cysteine => [Enzyme]-S-sulfanylcysteine. [Enzyme]-cysteine + L-Cysteine <=> [Enzyme]-S-sulfanylcysteine + L-Alanine (R07460, EC 2.8.1.7). Catalysed by cysteine desulfurase: AOZ07_07025, AOZ07_10835.
- Octanoic acid => [Lipoyl-carrier protein E2]-N6-octanoyl-L-lysine. ATP + Octanoic acid + Lipoyl-carrier protein E2 <=> [Lipoyl-carrier protein E2]-N6-octanoyl-L-lysine + AMP + Diphosphate (R12429, EC 6.3.1.20). Catalysed by lipoate---protein ligase: AOZ07_08270.
- 7,8-Dihydrobiopterin => Tetrahydrobiopterin. Tetrahydrobiopterin + NADP+ <=> 7,8-Dihydrobiopterin + NADPH + H+ (R11765, EC 1.5.1.3). Catalysed by dihydrofolate reductase: AOZ07_12280.
- THF-polyglutamate <=> THF-polyglutamate. ATP + THF-polyglutamate(n) + L-Glutamate <=> ADP + Orthophosphate + THF-polyglutamate(n+1) (R04241, EC 6.3.2.17). Catalysed by dihydrofolate synthase / folylpolyglutamate synthase: AOZ07_09475.

Name of this pathway: Biosynthesis of cofactors - Glutamicibacter halophytocola
KEGG pathway gar01240
Class: Pathway map

Modules complete in this genome:
- Adenine ribonucleotide biosynthesis, IMP => ADP,ATP (M00049)
- Pyrimidine ribonucleotide biosynthesis, UMP => UDP/UTP,CDP/CTP (M00052)
- C1-unit interconversion, prokaryotes (M00140)
- NAD biosynthesis, aspartate => quinolinate => NAD (M00115)
- Pantothenate biosynthesis, valine/L-aspartate => pantothenate (M00119)
- Coenzyme A biosynthesis, pantothenate => CoA (M00120)
- Biotin biosynthesis, pimeloyl-ACP/CoA => biotin (M00123)
- Lipoic acid biosynthesis, plants and bacteria, octanoyl-ACP => dihydrolipoyl-E2/H (M00881)
- Pyridoxal phosphate biosynthesis, R5P + glyceraldehyde-3P + glutamine => pyridoxal-P (M00916)
